Cyanoamino acid metabolism - Actinoalloteichus sp. AHMU CJ021
KEGG pathway acta00460
Organism: Actinoalloteichus sp. AHMU CJ021 (Prokaryotes > Bacteria > Actinomycetota > Actinoalloteichus)
Projected from a reference pathway through KEGG orthologs, so not all of it need apply to this organism.
Only part of this genome's gene assignments is listed here.
Class: Metabolism > Metabolism of other amino acids

## Reactions
3-Cyano-L-alanine => gamma-Glutamyl-beta-cyanoalanine. 3-Cyano-L-alanine + L-Glutamate <=> gamma-Glutamyl-beta-cyanoalanine + H2O (R03970, EC 2.3.2.2). Catalysed by gamma-glutamyltranspeptidase / glutathione hydrolase: ggt (C1701_02770), C1701_25425.
3-Aminopropiononitrile => gamma-Glutamyl-beta-aminopropiononitrile. 3-Aminopropiononitrile + L-Glutamate <=> gamma-Glutamyl-beta-aminopropiononitrile + H2O (R03971, EC 2.3.2.2). Catalysed by gamma-glutamyltranspeptidase / glutathione hydrolase: ggt, C1701_25425.
Dhurrin => (S)-4-Hydroxymandelonitrile. Dhurrin + H2O <=> (S)-4-Hydroxymandelonitrile + beta-D-Glucose (R10035, EC 3.2.1.21). Catalysed by beta-glucosidase: C1701_17945, C1701_20965.
Glycine <=> L-Serine. 5,10-Methylenetetrahydrofolate + Glycine + H2O <=> Tetrahydrofolate + L-Serine (R00945, EC 2.1.2.1). Catalysed by glycine hydroxymethyltransferase: glyA (C1701_03345), C1701_17630.
Prunasin => Mandelonitrile. Prunasin + H2O <=> Mandelonitrile + D-Glucose (R02558, EC 3.2.1.21). Catalysed by beta-glucosidase: C1701_17945, C1701_20965.
Amygdalin => Prunasin. Prunasin + D-Glucose <=> Amygdalin + H2O (R02985, EC 3.2.1.21). Catalysed by beta-glucosidase: C1701_17945, C1701_20965.
Lotaustralin => (2R)-2-Hydroxy-2-methylbutanenitrile. Lotaustralin + H2O <=> (2R)-2-Hydroxy-2-methylbutanenitrile + beta-D-Glucose (R10039, EC 3.2.1.21). Catalysed by beta-glucosidase: C1701_17945, C1701_20965.
Linamarin => Acetone cyanohydrin. Linamarin + H2O <=> Acetone cyanohydrin + beta-D-Glucose (R10040, EC 3.2.1.21). Catalysed by beta-glucosidase: C1701_17945, C1701_20965.
